A KEGG organism pathway
Organism: Sphingobacterium faecium (Prokaryotes > Bacteria > Bacteroidota > Sphingobacterium) (part 4 of 6)
Genes are placed on KEGG's reference pathway by orthology. The organism may not use every step.

## Reaction sequence 64 (genes listed for only part of it)
2. cis-4-Hydroxy-D-proline <=> 1-Pyrroline-4-hydroxy-2-carboxylate. Reaction R11428. No gene is listed for this step.
3. 1-Pyrroline-4-hydroxy-2-carboxylate <=> 2,5-Dioxopentanoate. 1-Pyrroline-4-hydroxy-2-carboxylate + H2O <=> 2,5-Dioxopentanoate + Ammonia (R02280, EC 3.5.4.22). Catalysed by 1-pyrroline-4-hydroxy-2-carboxylate deaminase: MUK51_20030.
4. 2,5-Dioxopentanoate <=> 2-Oxoglutarate. 2,5-Dioxopentanoate + NADP+ + H2O <=> 2-Oxoglutarate + NADPH + H+ (R00264, EC 1.2.1.26, 1.2.1.3). Catalysed by aldehyde dehydrogenase (NAD+): MUK51_04855; 2,5-dioxopentanoate dehydrogenase: MUK51_20035.

## Reaction sequence 65 (genes listed for only part of it)
1. D-Fructose 6-phosphate <=> D-Mannose 6-phosphate. Reaction R00772. No gene is listed for this step.
2. D-Mannose 6-phosphate <=> D-Mannose 1-phosphate (R01818, EC 5.4.2.8). Catalysed by phosphomannomutase: glmM (MUK51_03890).
3. D-Mannose 1-phosphate <=> GDP-mannose. GTP + D-Mannose 1-phosphate <=> Diphosphate + GDP-mannose (R00885, EC 2.7.7.13). Catalysed by mannose-1-phosphate guanylyltransferase: MUK51_19155.
4. GDP-mannose <=> GDP-4-dehydro-6-deoxy-D-mannose. Reaction R00888 (gmd), as in step 1 of reaction sequence 39.
5. GDP-4-dehydro-6-deoxy-D-mannose <=> GDP-4-amino-4,6-dideoxy-alpha-D-mannose. Reaction R10460. No gene is listed for this step.

## Reaction sequence 66 (genes listed for only part of it)
1. 3-Phospho-D-glycerate <=> 3-Phosphonooxypyruvate. 3-Phospho-D-glycerate + NAD+ <=> 3-Phosphonooxypyruvate + NADH + H+ (R01513, EC 1.1.1.95). Catalysed by D-3-phosphoglycerate dehydrogenase / 2-oxoglutarate reductase: MUK51_00375, MUK51_09955, MUK51_17210.
2. 3-Phosphonooxypyruvate <=> O-Phospho-L-serine. O-Phospho-L-serine + 2-Oxoglutarate <=> 3-Phosphonooxypyruvate + L-Glutamate (R04173, EC 2.6.1.52). Catalysed by phosphoserine aminotransferase: serC (MUK51_09960).
3. O-Phospho-L-serine <=> L-Serine. Reaction R00582. No gene is listed for this step.

## Reaction sequence 67 (genes listed for only part of it)
1. L-Arginine <=> Agmatine. L-Arginine <=> Agmatine + CO2 (R00566, EC 4.1.1.19). Catalysed by arginine decarboxylase: MUK51_05270, MUK51_13215.
2. Agmatine <=> Putrescine. Agmatine + H2O <=> Putrescine + Urea (R01157, EC 3.5.3.11). Catalysed by agmatinase: MUK51_11915.
3. New starting compound: S-Adenosyl-L-methionine <=> S-Adenosylmethioninamine. Reaction R00178. No gene is listed for this step.
4. S-Adenosylmethioninamine + Putrescine <=> Spermidine. Reaction R01920. No gene is listed for this step.

## Reaction sequence 68 (genes listed for only part of it)
1. GMP <=> Guanosine. GMP + H2O <=> Guanosine + Orthophosphate (R01227, EC 3.1.3.5). Catalysed by 5'-nucleotidase: MUK51_04060; 5'/3'-nucleotidase: surE (MUK51_04980), surE (MUK51_17975).
2. Guanosine <=> Guanine. Guanosine + Orthophosphate <=> Guanine + alpha-D-Ribose 1-phosphate (R02147, EC 2.4.2.1). Catalysed by purine-nucleoside phosphorylase: MUK51_20580.
3. Guanine <=> Xanthine. Reaction R01676. No gene is listed for this step.
4. Xanthine <=> Urate. Reaction R02103 or R02107. No gene is listed for this step.

## Reaction sequence 69 (genes listed for only part of it)
1. UDP-N-acetyl-alpha-D-glucosamine <=> UDP-N-acetyl-2-amino-2-deoxy-D-glucuronate. UDP-N-acetyl-alpha-D-glucosamine + 2 NAD+ + H2O <=> UDP-N-acetyl-2-amino-2-deoxy-D-glucuronate + 2 NADH + 2 H+ (R00421, EC 1.1.1.136). Catalysed by UDP-N-acetyl-D-glucosamine/UDP-N-acetyl-D-galactosamine dehydrogenase: MUK51_19390.
2. UDP-N-acetyl-2-amino-2-deoxy-D-glucuronate <=> UDP-N-acetyl-D-galactosaminuronic acid. Reaction R08706. No gene is listed for this step.
3. From the substrate of step 1: UDP-N-acetyl-alpha-D-glucosamine <=> UDP-N-acetyl-D-galactosamine. Reaction R00418. No gene is listed for this step.
4. UDP-N-acetyl-D-galactosamine <=> UDP-N-acetyl-D-galactosaminuronic acid. UDP-N-acetyl-D-galactosamine + 2 NAD+ + H2O <=> UDP-N-acetyl-D-galactosaminuronic acid + 2 NADH + 2 H+ (R06894, EC 1.1.1.-). Catalysed by UDP-N-acetyl-D-glucosamine/UDP-N-acetyl-D-galactosamine dehydrogenase: MUK51_19390.

## Reaction sequence 70 (genes listed for only part of it)
1. UDP-glucose <=> UDP-glucuronate. UDP-glucose + H2O + 2 NAD+ <=> UDP-glucuronate + 2 NADH + 2 H+ (R00286, EC 1.1.1.22). Catalysed by UDPglucose 6-dehydrogenase: MUK51_19260.
2. UDP-glucuronate <=> UDP-D-xylose. UDP-glucuronate <=> UDP-D-xylose + CO2 (R01384, EC 4.1.1.35). Catalysed by UDP-glucuronate decarboxylase: MUK51_19255.
3. UDP-D-xylose <=> UDP-L-arabinose. Reaction R01473. No gene is listed for this step.

## Reaction sequence 71 (genes listed for only part of it)
1. Lycopene <=> gamma-Carotene. Reaction R05341. No gene is listed for this step.
2. gamma-Carotene <=> beta-Carotene. Reaction R03824. No gene is listed for this step.
3. beta-Carotene => beta-Cryptoxanthin. beta-Carotene + 2 Reduced ferredoxin + H+ + Oxygen <=> beta-Cryptoxanthin + 2 Oxidized ferredoxin + H2O (R07558, EC 1.14.15.24). Catalysed by beta-carotene 3-hydroxylase: MUK51_20165.
4. beta-Cryptoxanthin => Zeaxanthin. beta-Cryptoxanthin + 2 Reduced ferredoxin + H+ + Oxygen <=> Zeaxanthin + 2 Oxidized ferredoxin + H2O (R07559, EC 1.14.15.24). Catalysed by beta-carotene 3-hydroxylase: MUK51_20165.

## Further reactions
(S)-3-Hydroxyhexadecanoyl-CoA <=> 3-Oxopalmitoyl-CoA. (S)-3-Hydroxyhexadecanoyl-CoA + NAD+ <=> 3-Oxopalmitoyl-CoA + NADH + H+ (R04737, EC 1.1.1.35). Catalysed by 3-hydroxyacyl-CoA dehydrogenase: MUK51_20875.
3-Oxopalmitoyl-CoA <=> Tetradecanoyl-CoA + Acetyl-CoA. Tetradecanoyl-CoA + Acetyl-CoA <=> CoA + 3-Oxopalmitoyl-CoA (R03991, EC 2.3.1.16). Catalysed by acetyl-CoA acyltransferase: MUK51_20880.
(S)-3-Hydroxytetradecanoyl-CoA <=> 3-Oxotetradecanoyl-CoA. (S)-3-Hydroxytetradecanoyl-CoA + NAD+ <=> 3-Oxotetradecanoyl-CoA + NADH (R04739, EC 1.1.1.35). Catalysed by 3-hydroxyacyl-CoA dehydrogenase: MUK51_20875.
3-Oxotetradecanoyl-CoA <=> Lauroyl-CoA + Acetyl-CoA. Lauroyl-CoA + Acetyl-CoA <=> CoA + 3-Oxotetradecanoyl-CoA (R03858, EC 2.3.1.16). Catalysed by acetyl-CoA acyltransferase: MUK51_20880.
(S)-3-Hydroxydodecanoyl-CoA <=> 3-Oxododecanoyl-CoA. (S)-3-Hydroxydodecanoyl-CoA + NAD+ <=> 3-Oxododecanoyl-CoA + NADH + H+ (R04741, EC 1.1.1.35). Catalysed by 3-hydroxyacyl-CoA dehydrogenase: MUK51_20875.
3-Oxododecanoyl-CoA <=> Decanoyl-CoA + Acetyl-CoA. Decanoyl-CoA + Acetyl-CoA <=> CoA + 3-Oxododecanoyl-CoA (R04742, EC 2.3.1.16). Catalysed by acetyl-CoA acyltransferase: MUK51_20880.
(S)-Hydroxydecanoyl-CoA <=> 3-Oxodecanoyl-CoA. (S)-Hydroxydecanoyl-CoA + NAD+ <=> 3-Oxodecanoyl-CoA + NADH + H+ (R04743, EC 1.1.1.35). Catalysed by 3-hydroxyacyl-CoA dehydrogenase: MUK51_20875.
3-Oxodecanoyl-CoA <=> Octanoyl-CoA + Acetyl-CoA. Octanoyl-CoA + Acetyl-CoA <=> CoA + 3-Oxodecanoyl-CoA (R03778, EC 2.3.1.16). Catalysed by acetyl-CoA acyltransferase: MUK51_20880.
(S)-3-Hydroxyoctanoyl-CoA <=> 3-Oxooctanoyl-CoA. (S)-3-Hydroxyoctanoyl-CoA + NAD+ <=> 3-Oxooctanoyl-CoA + NADH + H+ (R04745, EC 1.1.1.35). Catalysed by 3-hydroxyacyl-CoA dehydrogenase: MUK51_20875.
3-Oxooctanoyl-CoA <=> Hexanoyl-CoA + Acetyl-CoA. Hexanoyl-CoA + Acetyl-CoA <=> CoA + 3-Oxooctanoyl-CoA (R04747, EC 2.3.1.16). Catalysed by acetyl-CoA acyltransferase: MUK51_20880.
(S)-Hydroxyhexanoyl-CoA <=> 3-Oxohexanoyl-CoA. (S)-Hydroxyhexanoyl-CoA + NAD+ <=> 3-Oxohexanoyl-CoA + NADH + H+ (R04748, EC 1.1.1.35). Catalysed by 3-hydroxyacyl-CoA dehydrogenase: MUK51_20875.
3-Oxohexanoyl-CoA <=> Butanoyl-CoA + Acetyl-CoA. Acetyl-CoA + Butanoyl-CoA <=> CoA + 3-Oxohexanoyl-CoA (R01177, EC 2.3.1.16, 2.3.1.9). Catalysed by acetyl-CoA C-acetyltransferase: MUK51_12395; acetyl-CoA acyltransferase: MUK51_20880.
Crotonoyl-CoA <=> (S)-3-Hydroxybutanoyl-CoA. (S)-3-Hydroxybutanoyl-CoA <=> Crotonoyl-CoA + H2O (R03026, EC 4.2.1.150). Catalysed by short-chain-enoyl-CoA hydratase: MUK51_18885.
(S)-3-Hydroxybutanoyl-CoA <=> Acetoacetyl-CoA. (S)-3-Hydroxybutanoyl-CoA + NAD+ <=> Acetoacetyl-CoA + NADH + H+ (R01975, EC 1.1.1.35). Catalysed by 3-hydroxyacyl-CoA dehydrogenase: MUK51_20875.
Acetoacetyl-CoA <=> Acetyl-CoA. 2 Acetyl-CoA <=> CoA + Acetoacetyl-CoA (R00238, EC 2.3.1.16, 2.3.1.9). Catalysed by acetyl-CoA C-acetyltransferase: MUK51_12395; acetyl-CoA acyltransferase: MUK51_20880.
3-Oxopropanoate <=> 3-Hydroxypropanoate. 3-Hydroxypropanoate + NADP+ <=> 3-Oxopropanoate + NADPH + H+ (R09289, EC 1.1.1.-). Catalysed by 3-hydroxy acid dehydrogenase / malonic semialdehyde reductase: MUK51_10325.
3-Oxo-OPC8-CoA <=> OPC6-CoA. OPC6-CoA + Acetyl-CoA <=> CoA + 3-Oxo-OPC8-CoA (R07891, EC 2.3.1.16). Catalysed by acetyl-CoA acyltransferase: MUK51_20880.
3-Oxo-OPC6-CoA <=> OPC4-CoA. OPC4-CoA + Acetyl-CoA <=> CoA + 3-Oxo-OPC6-CoA (R07895, EC 2.3.1.16). Catalysed by acetyl-CoA acyltransferase: MUK51_20880.
3-Oxo-OPC4-CoA <=> (+)-7-Isojasmonic acid CoA. (+)-7-Isojasmonic acid CoA + Acetyl-CoA <=> CoA + 3-Oxo-OPC4-CoA (R07899, EC 2.3.1.16). Catalysed by acetyl-CoA acyltransferase: MUK51_20880.
2-Oxoglutarate <=> L-Glutamate. L-Glutamate + NADP+ + H2O <=> 2-Oxoglutarate + Ammonia + NADPH + H+ (R00248, EC 1.4.1.13, 1.4.1.4). Catalysed by glutamate dehydrogenase (NADP+): gdhA (MUK51_06785); glutamate synthase (NADPH) large chain: gltB (MUK51_15355); glutamate synthase (NADPH) small chain: MUK51_15360.
D-Erythrose 4-phosphate + Glycerone phosphate <=> Sedoheptulose 1,7-bisphosphate. Sedoheptulose 1,7-bisphosphate <=> Glycerone phosphate + D-Erythrose 4-phosphate (R01829, EC 4.1.2.13). Catalysed by fructose-bisphosphate aldolase, class II: fbaA.
15-cis-Phytoene <=> all-trans-Phytofluene. 15-cis-Phytoene + Acceptor <=> all-trans-Phytofluene + Reduced acceptor (R09692, EC 1.3.99.28, 1.3.99.29, 1.3.99.31). Catalysed by phytoene desaturase: crtI (MUK51_20150).
all-trans-Phytofluene <=> all-trans-zeta-Carotene. all-trans-Phytofluene + Acceptor <=> all-trans-zeta-Carotene + Reduced acceptor (R04787, EC 1.3.99.28, 1.3.99.29, 1.3.99.31). Catalysed by phytoene desaturase: crtI.
all-trans-zeta-Carotene <=> all-trans-Neurosporene. all-trans-zeta-Carotene + Reduced acceptor + Oxygen <=> all-trans-Neurosporene + 2 H2O + Acceptor (R04798, EC 1.3.99.26, 1.3.99.28, 1.3.99.31). Catalysed by phytoene desaturase: crtI.
all-trans-Neurosporene <=> Lycopene. all-trans-Neurosporene + Reduced acceptor + Oxygen <=> Lycopene + Acceptor + 2 H2O (R04800, EC 1.3.99.26, 1.3.99.31). Catalysed by phytoene desaturase: crtI.
trans-Anhydromevalonate 5-phosphate <=> Isopentenyl phosphate. trans-Anhydromevalonate 5-phosphate <=> Isopentenyl phosphate + CO2 (R12895, EC 4.1.1.126). Catalysed by flavin prenyltransferase: MUK51_11805.
5-Oxopentanoate <=> Glutarate. 5-Oxopentanoate + NAD+ + H2O <=> Glutarate + NADH + H+ (R02401, EC 1.2.1.20). Catalysed by succinate-semialdehyde dehydrogenase / glutarate-semialdehyde dehydrogenase: MUK51_01205.
Glutaryl-CoA <=> Crotonoyl-CoA. Glutaryl-CoA + Electron-transferring flavoprotein <=> Crotonoyl-CoA + Reduced electron-transferring flavoprotein + CO2 (R02488, EC 1.3.8.6). Catalysed by glutaryl-CoA dehydrogenase: MUK51_01450, MUK51_16100.
1,4-Dihydroxy-2-naphthoyl-CoA <=> 1,4-Dihydroxy-2-naphthoate. 1,4-Dihydroxy-2-naphthoyl-CoA + H2O <=> 1,4-Dihydroxy-2-naphthoate + CoA (R07262, EC 3.1.2.28). Catalysed by 1,4-dihydroxy-2-naphthoyl-CoA hydrolase: MUK51_20670.
L-2-Aminoadipate 6-semialdehyde <=> L-2-Aminoadipate (R13037). Catalysed by L-aminoadipate-semialdehyde dehydrogenase: MUK51_16105.
Hydroxypyruvate <=> D-Glycerate. D-Glycerate + NAD+ <=> Hydroxypyruvate + NADH + H+ (R01388, EC 1.1.1.26). Catalysed by glyoxylate reductase: MUK51_04740.
2-Phosphoglycolate <=> Glycolate. 2-Phosphoglycolate + H2O <=> Glycolate + Orthophosphate (R01334, EC 3.1.3.18). Catalysed by phosphoglycolate phosphatase: MUK51_05640.
Malonyl-[acp] methyl ester <=> 3-Ketoglutaryl-[acp] methyl ester. Malonyl-[acp] methyl ester + Malonyl-[acyl-carrier protein] <=> 3-Ketoglutaryl-[acp] methyl ester + CO2 + Acyl-carrier protein (R10115, EC 2.3.1.179, 2.3.1.41). Catalysed by 3-oxoacyl-[acyl-carrier-protein] synthase I: MUK51_05770; 3-oxoacyl-[acyl-carrier-protein] synthase II: fabF.
3-Ketoglutaryl-[acp] methyl ester <=> 3-Hydroxyglutaryl-[acp] methyl ester. 3-Ketoglutaryl-[acp] methyl ester + NADPH + H+ <=> 3-Hydroxyglutaryl-[acp] methyl ester + NADP+ (R10116, EC 1.1.1.100). Catalysed by 3-oxoacyl-[acyl-carrier protein] reductase: MUK51_03580, fabG.
Glutaryl-[acp] methyl ester <=> 3-Ketopimeloyl-[acp] methyl ester. Glutaryl-[acp] methyl ester + Malonyl-[acyl-carrier protein] <=> 3-Ketopimeloyl-[acp] methyl ester + CO2 + Acyl-carrier protein (R10119, EC 2.3.1.179, 2.3.1.41). Catalysed by 3-oxoacyl-[acyl-carrier-protein] synthase I: MUK51_05770; 3-oxoacyl-[acyl-carrier-protein] synthase II: fabF.
3-Ketopimeloyl-[acp] methyl ester <=> 3-Hydroxypimeloyl-[acp] methyl ester. 3-Ketopimeloyl-[acp] methyl ester + NADPH + H+ <=> 3-Hydroxypimeloyl-[acp] methyl ester + NADP+ (R10120, EC 1.1.1.100). Catalysed by 3-oxoacyl-[acyl-carrier protein] reductase: MUK51_03580, fabG.
Uridine <=> alpha-D-Ribose 1-phosphate. Uridine + Orthophosphate <=> Uracil + alpha-D-Ribose 1-phosphate (R01876, EC 2.4.2.3). Catalysed by uridine phosphorylase: MUK51_03740.
Demethylmenaquinol <=> Menaquinol. Demethylmenaquinol + S-Adenosyl-L-methionine <=> Menaquinol + S-Adenosyl-L-homocysteine (R09736, EC 2.1.1.163). Catalysed by demethylmenaquinone methyltransferase / 2-methoxy-6-polyprenyl-1,4-benzoquinol methylase: ubiE (MUK51_10320).
4-Hydroxybenzoate + all-trans-Polyprenyl diphosphate <=> 4-Hydroxy-3-polyprenylbenzoate. all-trans-Polyprenyl diphosphate + 4-Hydroxybenzoate <=> 4-Hydroxy-3-polyprenylbenzoate + Diphosphate (R05000, EC 2.5.1.39). Catalysed by 4-hydroxybenzoate polyprenyltransferase: ubiA (MUK51_09775).
4-Hydroxy-3-polyprenylbenzoate <=> 2-Polyprenylphenol. 2-Polyprenylphenol + CO2 <=> 4-Hydroxy-3-polyprenylbenzoate (R04985, EC 4.1.1.98). Catalysed by 4-hydroxy-3-polyprenylbenzoate decarboxylase: MUK51_12995; flavin prenyltransferase: MUK51_11805.
2-Methoxy-6-all-trans-polyprenyl-1,4-benzoquinol <=> 5-Methoxy-2-methyl-3-(all-trans-polyprenyl)benzene-1,4-diol. S-Adenosyl-L-methionine + 2-Methoxy-6-all-trans-polyprenyl-1,4-benzoquinol <=> S-Adenosyl-L-homocysteine + 5-Methoxy-2-methyl-3-(all-trans-polyprenyl)benzene-1,4-diol (R09737, EC 2.1.1.201). Catalysed by demethylmenaquinone methyltransferase / 2-methoxy-6-polyprenyl-1,4-benzoquinol methylase: ubiE.
D-Xylulose <=> D-Xylulose 5-phosphate. ATP + D-Xylulose <=> ADP + D-Xylulose 5-phosphate (R01639, EC 2.7.1.17). Catalysed by xylulokinase: MUK51_09250.
Phenylacetyl-CoA <=> 2-(1,2-Epoxy-1,2-dihydrophenyl)acetyl-CoA. Phenylacetyl-CoA + Oxygen + NADPH + H+ <=> 2-(1,2-Epoxy-1,2-dihydrophenyl)acetyl-CoA + H2O + NADP+ (R09838, EC 1.14.13.149). Catalysed by ring-1,2-phenylacetyl-CoA epoxidase subunit PaaE: MUK51_04660.
3-Oxoadipyl-CoA <=> Succinyl-CoA. Succinyl-CoA + Acetyl-CoA <=> CoA + 3-Oxoadipyl-CoA (R00829, EC 2.3.1.16). Catalysed by acetyl-CoA acyltransferase: MUK51_20880.
3,4-Dihydroxy-L-phenylalanine <=> 4,5-seco-Dopa. 3,4-Dihydroxy-L-phenylalanine + Oxygen <=> 4,5-seco-Dopa (R08836, EC 1.13.11.-). Catalysed by 4,5-DOPA dioxygenase extradiol: ygiD (MUK51_04305).
Coproporphyrin III <=> Fe-coproporphyrin III. Fe-coproporphyrin III + 2 H+ <=> Coproporphyrin III + Fe2+ (R11329, EC 4.99.1.9). Catalysed by protoporphyrin/coproporphyrin ferrochelatase: hemH.
L-Leucine <=> 4-Methyl-2-oxopentanoate. L-Leucine + 2-Oxoglutarate <=> 4-Methyl-2-oxopentanoate + L-Glutamate (R01090, EC 2.6.1.42). Catalysed by branched-chain amino acid aminotransferase: MUK51_00420, MUK51_03850, ilvE.
(S)-3-Hydroxy-3-methylglutaryl-CoA <=> Acetoacetate. (S)-3-Hydroxy-3-methylglutaryl-CoA <=> Acetyl-CoA + Acetoacetate (R01360, EC 4.1.3.4). Catalysed by hydroxymethylglutaryl-CoA lyase: MUK51_04680.
L-Galactose <=> L-Galactono-1,4-lactone. L-Galactose + NAD+ <=> L-Galactono-1,4-lactone + NADH + H+ (R07675, EC 1.1.1.122). Catalysed by D-threo-aldose 1-dehydrogenase: MUK51_04905.
Anthraniloyl-CoA <=> 2-Methylquinolin-4-ol. Anthraniloyl-CoA + 2 Malonyl-CoA <=> 2-Methylquinolin-4-ol + 3 CO2 + 3 CoA (R12049, EC 2.3.1.-). Catalysed by acyl carrier protein: MUK51_05775, MUK51_16675.
Indoleglycerol phosphate <=> Indole. Indoleglycerol phosphate <=> Indole + D-Glyceraldehyde 3-phosphate (R02340, EC 4.2.1.20). Catalysed by tryptophan synthase alpha chain: trpA; tryptophan synthase beta chain: trpB.
D-4'-Phosphopantothenate <=> (R)-4'-Phosphopantothenoyl-L-cysteine. CTP + D-4'-Phosphopantothenate + L-Cysteine <=> CMP + Diphosphate + (R)-4'-Phosphopantothenoyl-L-cysteine (R04231, EC 6.3.2.5). Catalysed by phosphopantothenoylcysteine decarboxylase / phosphopantothenate---cysteine ligase: coaBC (MUK51_18625).
(R)-4'-Phosphopantothenoyl-L-cysteine <=> Pantetheine 4'-phosphate. (R)-4'-Phosphopantothenoyl-L-cysteine <=> Pantetheine 4'-phosphate + CO2 (R03269, EC 4.1.1.36). Catalysed by phosphopantothenoylcysteine decarboxylase / phosphopantothenate---cysteine ligase: coaBC.
Pantetheine 4'-phosphate <=> Dephospho-CoA. ATP + Pantetheine 4'-phosphate <=> Diphosphate + Dephospho-CoA (R03035, EC 2.7.7.3). Catalysed by pantetheine-phosphate adenylyltransferase: coaD (MUK51_06775).
Acetate <=> Acetyl-CoA. ATP + Acetate + CoA <=> AMP + Diphosphate + Acetyl-CoA (R00235, EC 6.2.1.1). Catalysed by acetyl-CoA synthetase: acs (MUK51_00365).
5,10-Methylenetetrahydrofolate <=> 5-Methyltetrahydrofolate. 5-Methyltetrahydrofolate + NAD+ <=> 5,10-Methylenetetrahydrofolate + NADH + H+ (R07168, EC 1.5.1.54). Catalysed by methylenetetrahydrofolate reductase (NADH): MUK51_20780.
2-Oxo-3-hydroxy-4-phosphobutanoate <=> O-Phospho-4-hydroxy-L-threonine. O-Phospho-4-hydroxy-L-threonine + 2-Oxoglutarate <=> 2-Oxo-3-hydroxy-4-phosphobutanoate + L-Glutamate (R05085, EC 2.6.1.52). Catalysed by phosphoserine aminotransferase: serC.
3-Amino-2-oxopropyl phosphate <=> Pyridoxine phosphate. 3-Amino-2-oxopropyl phosphate + 1-Deoxy-D-xylulose 5-phosphate <=> Pyridoxine phosphate + Orthophosphate + 2 H2O (R05838, EC 2.6.99.2). Catalysed by pyridoxine 5-phosphate synthase: MUK51_20645.
Pyridoxine phosphate <=> Pyridoxal phosphate. Pyridoxine phosphate + Oxygen <=> Hydrogen peroxide + Pyridoxal phosphate (R00278, EC 1.4.3.5). Catalysed by pyridoxamine 5'-phosphate oxidase: pdxH (MUK51_06725).
D-Glyceraldehyde 3-phosphate <=> 3-Phospho-D-glycerate. D-Glyceraldehyde 3-phosphate + NADP+ + H2O <=> 3-Phospho-D-glycerate + NADPH + H+ (R01058, EC 1.2.1.9). Catalysed by glyceraldehyde-3-phosphate dehydrogenase (NADP+): MUK51_17400.
IMP <=> Inosine. IMP + H2O <=> Inosine + Orthophosphate (R01126, EC 3.1.3.5). Catalysed by 5'-nucleotidase: MUK51_04060; 5'/3'-nucleotidase: surE.
AMP <=> Adenosine. AMP + H2O <=> Adenosine + Orthophosphate (R00183, EC 3.1.3.5). Catalysed by 5'-nucleotidase: MUK51_04060; 5'/3'-nucleotidase: surE.
Inosine <=> Hypoxanthine. Inosine + Orthophosphate <=> Hypoxanthine + alpha-D-Ribose 1-phosphate (R01863, EC 2.4.2.1). Catalysed by purine-nucleoside phosphorylase: MUK51_20580.
Thiamin monophosphate <=> Thiamine. Thiamin monophosphate + H2O <=> Thiamine + Orthophosphate (R02135, EC 3.1.3.1, 3.1.3.100). Catalysed by alkaline phosphatase: MUK51_10670; ribosome biogenesis GTPase / thiamine phosphate phosphatase: rsgA (MUK51_18705).
2-trans,6-trans-Farnesal <=> Farnesoic acid. 2-trans,6-trans-Farnesal + NAD+ + H2O <=> Farnesoic acid + NADH + H+ (R08146, EC 1.2.1.3). Catalysed by aldehyde dehydrogenase (NAD+): MUK51_04855.
5-Hydroxyisourate <=> 5-Hydroxy-2-oxo-4-ureido-2,5-dihydro-1H-imidazole-5-carboxylate. 5-Hydroxyisourate + H2O <=> 5-Hydroxy-2-oxo-4-ureido-2,5-dihydro-1H-imidazole-5-carboxylate (R06601, EC 3.5.2.17). Catalysed by 5-hydroxyisourate hydrolase: uraH (MUK51_19990).
L-Threonine <=> 2-Oxobutanoate. L-Threonine <=> 2-Oxobutanoate + Ammonia (R00996, EC 4.3.1.19). Catalysed by threonine dehydratase: ilvA (MUK51_21175).
(Gal)1 (GlcNAc)2 (S)1 <=> (Gal)1 (GlcNAc)1 (S)1. G13074 + H2O <=> G01391 + N-Acetyl-D-glucosamine (R07809, EC 3.2.1.52). Catalysed by hexosaminidase: MUK51_07840, MUK51_15645, MUK51_16015.
(Gal)1 (GlcNAc)2 (S)2 <=> (Gal)1 (GlcNAc)1 (S)1. G13073 + H2O <=> G01391 + N-Acetyl-D-glucosamine 6-sulfate (R07810, EC 3.2.1.52). Catalysed by hexosaminidase: MUK51_07840, MUK51_15645, MUK51_16015.
L-Cystathionine <=> L-Cysteine. L-Cystathionine + H2O <=> L-Cysteine + Ammonia + 2-Oxobutanoate (R01001, EC 4.4.1.1). Catalysed by cystathionine gamma-lyase: MUK51_10565.
7,8-Dihydroneopterin 3'-triphosphate <=> 6-Pyruvoyltetrahydropterin. 7,8-Dihydroneopterin 3'-triphosphate <=> 6-Pyruvoyltetrahydropterin + Triphosphate (R04286, EC 4.2.3.12). Catalysed by 6-pyruvoyltetrahydropterin/6-carboxytetrahydropterin synthase: MUK51_18205.
Ammonia <=> L-Glutamine. ATP + L-Glutamate + Ammonia <=> ADP + Orthophosphate + L-Glutamine (R00253, EC 6.3.1.2). Catalysed by glutamine synthetase: MUK51_12355.
(2R)-3-Sulfolactate <=> 3-Sulfopyruvate. (2R)-3-Sulfolactate + NAD+ <=> 3-Sulfopyruvate + NADH + H+ (R07136, EC 1.1.1.37). Catalysed by malate dehydrogenase: MUK51_02340.
N-Acetylornithine <=> L-Ornithine. N-Acetylornithine + H2O <=> Acetate + L-Ornithine (R00669, EC 3.5.1.16). Catalysed by acetylornithine deacetylase: MUK51_16440.
3-(4-Hydroxyphenyl)pyruvate <=> Homogentisate. 3-(4-Hydroxyphenyl)pyruvate + Oxygen <=> Homogentisate + CO2 (R02521, EC 1.13.11.27). Catalysed by 4-hydroxyphenylpyruvate dioxygenase: hppD (MUK51_02465).
Homogentisate <=> 4-Maleylacetoacetate. Homogentisate + Oxygen <=> 4-Maleylacetoacetate (R02519, EC 1.13.11.5). Catalysed by homogentisate 1,2-dioxygenase: MUK51_02460.
Pantothenate <=> D-4'-Phosphopantothenate. ATP + Pantothenate <=> ADP + D-4'-Phosphopantothenate (R03018, EC 2.7.1.33). Catalysed by type I pantothenate kinase: coaA (MUK51_09625).
Palmitoyl-CoA <=> 3-Dehydrosphinganine. Palmitoyl-CoA + L-Serine <=> 3-Dehydrosphinganine + CoA + CO2 (R01281, EC 2.3.1.50). Catalysed by serine palmitoyltransferase: MUK51_00875.
L-Ribulose 5-phosphate <=> D-Xylulose 5-phosphate (R05850, EC 5.1.3.4). Catalysed by L-ribulose-5-phosphate 4-epimerase: MUK51_06440.
(GalNAc)2 (GlcA)1 (S)1 <=> DWA-2. G13043 + H2O <=> DWA-2 + N-Acetylgalactosamine (R07824, EC 3.2.1.35). Catalysed by hyaluronoglucosaminidase: MUK51_00270, MUK51_17555.
1-Dephospho-KDO2-lipid A <=> 1-PEtN-KDO2-lipid A. Phosphatidylethanolamine + 1-Dephospho-KDO2-lipid A <=> Diacylglycerol + 1-PEtN-KDO2-lipid A (R12202, EC 2.7.8.43). Catalysed by lipid A ethanolaminephosphotransferase: MUK51_06395.
L-Serine <=> Pyruvate. L-Serine <=> Pyruvate + Ammonia (R00220, EC 4.3.1.17, 4.3.1.19). Catalysed by L-serine dehydratase: MUK51_20440; threonine dehydratase: ilvA.
3-Aminopropanal <=> beta-Alanine. 3-Aminopropanal + NAD+ + H2O <=> beta-Alanine + NADH + H+ (R00904, EC 1.2.1.3). Catalysed by aldehyde dehydrogenase (NAD+): MUK51_04855.
8-Amino-7-(carboxyamino)nonanoate <=> Dethiobiotin. 8-Amino-7-(carboxyamino)nonanoate + ATP <=> Dethiobiotin + ADP + Orthophosphate (R12934, EC 6.3.3.3). Catalysed by dethiobiotin synthetase: bioD.
L-Histidine <=> Hercynine. L-Histidine + 3 S-Adenosyl-L-methionine + H+ <=> Hercynine + 3 S-Adenosyl-L-homocysteine (R01169, EC 2.1.1.44). Catalysed by L-histidine Nalpha-methyltransferase: MUK51_03415.
N4-Acetylaminobutanal <=> 4-Acetamidobutanoate. N4-Acetylaminobutanal + NAD+ + H2O <=> 4-Acetamidobutanoate + NADH + H+ (R05050, EC 1.2.1.3). Catalysed by aldehyde dehydrogenase (NAD+): MUK51_04855.
(S)-Malate <=> Pyruvate + CO2. (S)-Malate + NADP+ <=> Pyruvate + CO2 + NADPH + H+ (R00216, EC 1.1.1.40). Catalysed by malate dehydrogenase (oxaloacetate-decarboxylating)(NADP+): MUK51_15675.
1-Acyl-sn-glycerol 3-phosphate <=> Phosphatidate. Phosphatidate + CoA <=> 1-Acyl-sn-glycerol 3-phosphate + Acyl-CoA (R02241, EC 2.3.1.51). Catalysed by 1-acyl-sn-glycerol-3-phosphate acyltransferase: MUK51_16410.
alpha-Carotene <=> Zeinoxanthin. alpha-Carotene + 2 Reduced ferredoxin + H+ + Oxygen <=> Zeinoxanthin + 2 Oxidized ferredoxin + H2O (R07530, EC 1.14.15.24). Catalysed by beta-carotene 3-hydroxylase: MUK51_20165.
Canthaxanthin <=> Phoenicoxanthin. Canthaxanthin + 2 Reduced ferredoxin + H+ + Oxygen <=> Phoenicoxanthin + 2 Oxidized ferredoxin + H2O (R07568, EC 1.14.15.24). Catalysed by beta-carotene 3-hydroxylase: MUK51_20165.
Phoenicoxanthin <=> Astaxanthin. Phoenicoxanthin + 2 Reduced ferredoxin + H+ + Oxygen <=> Astaxanthin + 2 Oxidized ferredoxin + H2O (R07572, EC 1.14.15.24). Catalysed by beta-carotene 3-hydroxylase: MUK51_20165.
1,6-Anhydro-N-acetyl-beta-muramate <=> N-Acetylmuramic acid 6-phosphate. ATP + 1,6-Anhydro-N-acetyl-beta-muramate + H2O <=> ADP + N-Acetylmuramic acid 6-phosphate (R12755, EC 2.7.1.170). Catalysed by anhydro-N-acetylmuramic acid kinase: MUK51_18180.
Succinate semialdehyde <=> Succinate. Succinate semialdehyde + NAD+ + H2O <=> Succinate + NADH + H+ (R00713, EC 1.2.1.16). Catalysed by succinate-semialdehyde dehydrogenase / glutarate-semialdehyde dehydrogenase: MUK51_01205.
Succinate semialdehyde <=> Succinate. Succinate semialdehyde + NADP+ + H2O <=> Succinate + NADPH + H+ (R00714, EC 1.2.1.16, 1.2.1.79). Catalysed by succinate-semialdehyde dehydrogenase / glutarate-semialdehyde dehydrogenase: MUK51_01205.
alpha-D-Glucose 6-phosphate <=> D-Glucose 1-phosphate. D-Glucose 1-phosphate <=> alpha-D-Glucose 6-phosphate (R00959, EC 5.4.2.2). Catalysed by phosphoglucomutase: MUK51_17820.
Pectin <=> Pectate. Pectin + n H2O <=> n Methanol + Pectate (R02362, EC 3.1.1.11). Catalysed by pectinesterase: MUK51_17355, MUK51_17360.
L-Arogenate <=> L-Phenylalanine. L-Arogenate <=> L-Phenylalanine + H2O + CO2 (R00691, EC 4.2.1.51). Catalysed by prephenate dehydratase: MUK51_03720.
L-Glutamate 5-semialdehyde <=> L-Glutamate. L-Glutamate 5-semialdehyde + NADP+ + H2O <=> L-Glutamate + NADPH + H+ (R13148, EC 1.2.1.88). Catalysed by 1-pyrroline-5-carboxylate dehydrogenase: pruA (MUK51_16315).
gamma-L-Glutamyl-L-cysteine <=> Glutathione. ATP + gamma-L-Glutamyl-L-cysteine + Glycine <=> ADP + Orthophosphate + Glutathione (R00497, EC 6.3.2.3). Catalysed by glutathione synthase: MUK51_09460.
D-Glucose 1-phosphate <=> D-Glucose 6-phosphate (R08639, EC 5.4.2.2). Catalysed by phosphoglucomutase: MUK51_17820.
Thiosulfate <=> Tetrathionate. 2 Thiosulfate + 2 Ferricytochrome c <=> Tetrathionate + 2 Ferrocytochrome c (R00029, EC 1.8.2.2). Catalysed by thiosulfate dehydrogenase: MUK51_00675.
UDP-alpha-D-galactose <=> UDP-alpha-D-galactofuranose (R00505, EC 5.4.99.9). Catalysed by UDP-galactopyranose mutase: glf (MUK51_06255), glf (MUK51_19320).
Hexadecanoic acid <=> Palmitoyl-CoA. ATP + Hexadecanoic acid + CoA <=> AMP + Palmitoyl-CoA + Diphosphate (R01280, EC 6.2.1.3). Catalysed by long-chain-fatty-acid---CoA ligase: MUK51_12920, MUK51_13475.
Ubiquinone + NADH + H+ => Ubiquinol + NAD+. Ubiquinone + NADH + H+ + 4 H+ <=> Ubiquinol + NAD+ + 4 H+ (R11945, EC 7.1.1.2). Catalysed by NADH-quinone oxidoreductase subunit E: MUK51_18830; NADH-quinone oxidoreductase subunit F: nuoF (MUK51_18835); NADH-quinone oxidoreductase subunit G: MUK51_18840; NADH-quinone oxidoreductase subunit H: MUK51_00655, nuoH (MUK51_18845); NADH-quinone oxidoreductase subunit I: MUK51_00650, MUK51_18850; NADH-quinone oxidoreductase subunit J: MUK51_18855; NADH-quinone oxidoreductase subunit K: nuoK (MUK51_00640), nuoK (MUK51_18860); NADH-quinone oxidoreductase subunit L: MUK51_00635, nuoL (MUK51_18865); NADH-quinone oxidoreductase subunit M: MUK51_00630, MUK51_18870; NADH-quinone oxidoreductase subunit N: MUK51_18875.
D-Ribose 5-phosphate <=> 5-Phospho-alpha-D-ribose 1-diphosphate. ATP + D-Ribose 5-phosphate <=> AMP + 5-Phospho-alpha-D-ribose 1-diphosphate (R01049, EC 2.7.6.1). Catalysed by ribose-phosphate pyrophosphokinase: MUK51_00730.
2-Oxoadipate <=> Glutaryl-CoA. 2-Oxoadipate + CoA + NAD+ <=> Glutaryl-CoA + CO2 + NADH + H+ (R01933, EC 1.2.1.-). Catalysed by dihydrolipoyl dehydrogenase: lpdA; 2-oxoglutarate dehydrogenase E2 component (dihydrolipoamide succinyltransferase): odhB, MUK51_14485.
Malonyl-[acyl-carrier protein] + Hexadecanoyl-[acp] <=> 3-Oxostearoyl-[acp]. Hexadecanoyl-[acp] + Malonyl-[acyl-carrier protein] <=> 3-Oxostearoyl-[acp] + Acyl-carrier protein + CO2 (R07762, EC 2.3.1.179, 2.3.1.41). Catalysed by 3-oxoacyl-[acyl-carrier-protein] synthase I: MUK51_05770; 3-oxoacyl-[acyl-carrier-protein] synthase II: fabF.
3-Oxostearoyl-[acp] <=> (3R)-3-Hydroxyoctadecanoyl-[acyl-carrier protein]. 3-Oxostearoyl-[acp] + NADPH + H+ <=> (3R)-3-Hydroxyoctadecanoyl-[acyl-carrier protein] + NADP+ (R07763, EC 1.1.1.100). Catalysed by 3-oxoacyl-[acyl-carrier protein] reductase: MUK51_03580, fabG.
Octanoic acid <=> [Lipoyl-carrier protein E2]-N6-octanoyl-L-lysine. ATP + Octanoic acid + Lipoyl-carrier protein E2 <=> [Lipoyl-carrier protein E2]-N6-octanoyl-L-lysine + AMP + Diphosphate (R12429, EC 6.3.1.20). Catalysed by lipoate---protein ligase: MUK51_02495.
Links beta-Carotene and Zeaxanthin. beta-Carotene + 4 Reduced ferredoxin + 2 H+ + 2 Oxygen <=> Zeaxanthin + 4 Oxidized ferredoxin + 2 H2O (R09747, EC 1.14.15.24). Catalysed by beta-carotene 3-hydroxylase: MUK51_20165.
CoA <=> Acyl-carrier protein. CoA + Apo-[acyl-carrier protein] <=> Adenosine 3',5'-bisphosphate + Acyl-carrier protein (R01625, EC 2.7.8.-). Catalysed by 4'-phosphopantetheinyl transferase: MUK51_18895.
Hexadecanoyl-[acp] <=> Hexadecenoyl-[acyl-carrier protein]. Hexadecanoyl-[acp] + 2 Reduced ferredoxin + Oxygen + 2 H+ <=> Hexadecenoyl-[acyl-carrier protein] + 2 Oxidized ferredoxin + 2 H2O (R08161, EC 1.14.19.2). Catalysed by acyl-[acyl-carrier protein] desaturase: MUK51_13030.
Acetoacetyl-CoA <=> Acetoacetate. ATP + Acetoacetate + CoA <=> AMP + Diphosphate + Acetoacetyl-CoA (R01357, EC 6.2.1.16). Catalysed by acetoacetyl-CoA synthetase: MUK51_04665.
Crotonoyl-CoA <=> Butanoyl-CoA. Butanoyl-CoA + NAD+ <=> Crotonoyl-CoA + NADH + H+ (R01171, EC 1.3.1.44). Catalysed by enoyl-[acyl-carrier protein] reductase / trans-2-enoyl-CoA reductase (NAD+): MUK51_10620.
Propanoyl-CoA <=> 2-Methylacetoacetyl-CoA. Propanoyl-CoA + Acetyl-CoA <=> CoA + 2-Methylacetoacetyl-CoA (R00927, EC 2.3.1.16). Catalysed by acetyl-CoA acyltransferase: MUK51_20880.
Fumarate <=> L-Aspartate. L-Aspartate <=> Fumarate + Ammonia (R00490, EC 4.3.1.1). Catalysed by aspartate ammonia-lyase: aspA (MUK51_03000).
L-Glutamate <=> L-Glutamine. L-Glutamine + H2O <=> L-Glutamate + Ammonia (R00256, EC 6.3.5.5). Catalysed by carbamoyl-phosphate synthase large subunit: carB; carbamoyl-phosphate synthase small subunit: carA.
2-Oxoglutaramate <=> 2-Oxoglutarate. 2-Oxoglutaramate + H2O <=> 2-Oxoglutarate + Ammonia (R00269, EC 3.5.1.3). Catalysed by omega-amidase: MUK51_00475.
L-Glutamate <=> D-Glutamate (R00260, EC 5.1.1.3). Catalysed by glutamate racemase: murI (MUK51_12875).

Name of this pathway: Metabolic pathways - Sphingobacterium faecium
KEGG pathway sfae01100
